One subsystem of 1292.160 (emmamglass/PATHGENN), a genome-scale metabolic model of Staphylococcus warneri: 10 reactions and 11 genes.
The model file names no subsystems; reactions are grouped by the subsystem or pathway that their identifiers have in BiGG, VMH, KEGG or MetaCyc, so a group may be only a fragment of its pathway.
The model names genes by KEGG entries, such as mew:MSWAN_0206. These are probably homologs, not this organism's own genes.

1. (2S)-Lactyl-2-Diphospho-5'-Guanosine:7,8-Didemethyl-8-Hydroxy-5-Deazariboflavin Lactylphosphotransferase, EC 2.7.8.28
   7,8-didemethyl-8-hydroxy-5-deazariboflavin + lactyl-(2)-diphospho-(5')-guanosine -> 10-[(2S,3S,4R)-5-{[(1S)-1-carboxylatoethyl phosphonato]oxy}-2,3,4-trihydroxypentyl]-8-hydroxy- 2,4-dioxo-2H,3H,4H,10H-pyrimido[4,5-b]quinolin-3-ide + H+ + GMP  (cytosol)
   Genes: mew:MSWAN_0206

2. L-glutamate:coenzyme F420-0 ligase (GDP-forming), EC 6.3.2.31
   L-Glutamate + GTP + 10-[(2S,3S,4R)-5-{[(1S)-1-carboxylatoethyl phosphonato]oxy}-2,3,4-trihydroxypentyl]-8-hydroxy- 2,4-dioxo-2H,3H,4H,10H-pyrimido[4,5-b]quinolin-3-ide -> Coenzyme F420-1 + Phosphate + GDP + H+  (cytosol)
   Genes: fsy:FsymDg_1076

3. L-glutamate:coenzyme F420-1 ligase (GDP-forming), EC 6.3.2.34
   Coenzyme F420-1 + L-Glutamate + GTP -> Coenzyme F420 + Phosphate + GDP + H+  (cytosol)
   Genes: fsy:FsymDg_1076

4. Fructose-Bisphosphate Aldolase, Putative, EC 4.1.2.13
   Glycerone-phosphate + Glyceraldehyde3-phosphate <-> D-fructose-1,6-bisphosphate  (cytosol)
   Genes: sdo:SD1155_00335 or sdo:SD1155_02810

5. Fructose-1,6-Bisphosphatase, Putative / D-Fructose-1,6-Bisphosphate 1-Phosphohydrolase, Putative / Fbpase, Putative, EC 3.1.3.11
   H2O + D-fructose-1,6-bisphosphate <-> Phosphate + D-fructose-6-phosphate  (cytosol)
   Genes: swa:A284_01950

6. D-Arabino-Hex-3-Ulose-6-Phosphate Isomerase, EC 5.3.1.27
   D-arabino-6-Phospho-hex-3-ulose <-> D-fructose-6-phosphate  (cytosol)
   Genes: swa:A284_12312 or mthr:MSTHT_0838

7. Phosphofructokinase, EC 2.7.1.11
   ATP + D-fructose-6-phosphate <-> ADP + H+ + D-fructose-1,6-bisphosphate  (cytosol)
   Genes: sdo:SD1155_10505

8. 5,10-methylenetetrahydromethanopterin:glycine hydroxymethyltransferase, EC 2.1.2.-, 2.1.2.1
   H4MPT + L-Serine <-> 5,10-Methylenetetrahydromethanopterin + H2O + Glycine  (cytosol)
   Genes: sdo:SD1155_00270

9. Methylamine:L-glutamate N-methyltransferase, EC 2.1.1.21
   Methanamine + L-Glutamate <-> N-Methyl-L-glutamate + NH3  (cytosol)
   Genes: gah:GAH_01669

10. rxn07849, EC 1.2.99.5
   Formylmethanofuran + H2O <-> Methanofuran + Formate  (cytosol)
   Genes: mhi:Mhar_0798

Subsystem: Methane metabolism